Pathway: Metabolic pathways - Achromobacter spanius (part 7 of 9)
KEGG pathway asw01100
Organism: Achromobacter spanius (Prokaryotes > Bacteria > Betaproteobacteria > Achromobacter)
Projected from a reference pathway through KEGG orthologs, so not all of it need apply to this organism.

Further reactions:
* L-erythro-4-Hydroxyglutamate <=> L-4-Hydroxyglutamate semialdehyde. L-erythro-4-Hydroxyglutamate + NADH + H+ <=> L-4-Hydroxyglutamate semialdehyde + NAD+ + H2O (R05051, EC 1.2.1.88). Catalysed by 1-pyrroline-5-carboxylate dehydrogenase: CVS48_08645; RHH-type transcriptional regulator, proline utilization regulon repressor / proline dehydrogenase / delta 1-pyrroline-5-carboxylate dehydrogenase: putA.
* (4R)-4-Hydroxy-2-oxoglutarate <=> L-erythro-4-Hydroxyglutamate. D-Aspartate + (4R)-4-Hydroxy-2-oxoglutarate <=> Oxaloacetate + L-erythro-4-Hydroxyglutamate (R05053, EC 2.6.1.21). Catalysed by D-alanine transaminase: CVS48_07200.
* Glyoxylate <=> Glycolate. Glycolate + Acceptor <=> Glyoxylate + Reduced acceptor (R00476, EC 1.1.99.14). Catalysed by glycolate dehydrogenase FAD-linked subunit: CVS48_26650; glycolate dehydrogenase FAD-binding subunit: CVS48_26645; glycolate dehydrogenase iron-sulfur subunit: CVS48_26640.
* L-Serine + Glyoxylate <=> Glycine + Hydroxypyruvate. L-Serine + Pyruvate <=> Hydroxypyruvate + L-Alanine (R00585, EC 2.6.1.51). Catalysed by alanine-glyoxylate transaminase / serine-glyoxylate transaminase / serine-pyruvate transaminase: CVS48_20325.
* Pyridoxine <=> Pyridoxine phosphate. ATP + Pyridoxine <=> ADP + Pyridoxine phosphate (R01909, EC 2.7.1.35). Catalysed by pyridoxine kinase: pdxK (CVS48_25420).
* Glycine <=> L-Threonine. L-Threonine <=> Glycine + Acetaldehyde (R00751, EC 4.1.2.48). Catalysed by threonine aldolase: CVS48_04055, CVS48_05975, CVS48_28140.
* D-Threonine <=> Glycine. D-Threonine <=> Glycine + Acetaldehyde (R08195, EC 4.1.2.42). Catalysed by D-threonine aldolase: CVS48_05695.
* alpha-Aminopropiononitrile <=> Alanine. alpha-Aminopropiononitrile + 2 H2O <=> Alanine + Ammonia (R03542, EC 3.5.5.1). Catalysed by nitrilase: CVS48_00135.
* gamma-Amino-gamma-cyanobutanoate <=> Glutamate. gamma-Amino-gamma-cyanobutanoate + 2 H2O <=> Glutamate + Ammonia (R01887, EC 3.5.5.1). Catalysed by nitrilase: CVS48_00135.
* L-Aspartate <=> D-Aspartate (R00491, EC 5.1.1.13). Catalysed by aspartate racemase: CVS48_15580, CVS48_19265.
* Pyruvate <=> (S)-Lactate. (S)-Lactate + 2 Ferricytochrome c <=> Pyruvate + 2 Ferrocytochrome c + 2 H+ (R00196, EC 1.1.2.3). Catalysed by L-lactate dehydrogenase (cytochrome): lldD (CVS48_05955), CVS48_17860, CVS48_19170.
* Acetate <=> Acetyl-CoA. ATP + Acetate + CoA <=> ADP + Acetyl-CoA + Orthophosphate (R00229, EC 6.2.1.13). Catalysed by acetate---CoA ligase (ADP-forming): CVS48_09755, CVS48_11190, CVS48_23415.
* Acetate <=> Acetyl adenylate. ATP + Acetate <=> Diphosphate + Acetyl adenylate (R00316, EC 6.2.1.1). Catalysed by acetyl-CoA synthetase: CVS48_10110, acs, CVS48_15660.
* Acetyl adenylate <=> Acetyl-CoA. Acetyl adenylate + CoA <=> AMP + Acetyl-CoA (R00236, EC 6.2.1.1). Catalysed by acetyl-CoA synthetase: CVS48_10110, acs, CVS48_15660.
* Acetaldehyde <=> Acetate. Acetaldehyde + NAD+ + H2O <=> Acetate + NADH + H+ (R00710, EC 1.2.1.3). Catalysed by aldehyde dehydrogenase (NAD+): CVS48_10235, CVS48_16015, CVS48_25060; alcohol / (R,R)-butanediol / aldehyde dehydrogenase: CVS48_25580.
* Acetaldehyde <=> Acetate. Acetaldehyde + NADP+ + H2O <=> Acetate + NADPH + H+ (R00711, EC 1.2.1.-). Catalysed by aldehyde dehydrogenase: CVS48_04260.
* Acetaldehyde <=> Phosphonoacetaldehyde. Phosphonoacetaldehyde + H2O <=> Acetaldehyde + Orthophosphate (R00747, EC 3.11.1.1). Catalysed by phosphonoacetaldehyde hydrolase: CVS48_27060.
* Methylphosphonate <=> alpha-D-Ribose 1-methylphosphonate 5-triphosphate. ATP + Methylphosphonate <=> alpha-D-Ribose 1-methylphosphonate 5-triphosphate + Adenine (R10185, EC 2.7.8.37). Catalysed by alpha-D-ribose 1-methylphosphonate 5-triphosphate synthase subunit PhnL: phnL (CVS48_13330); alpha-D-ribose 1-methylphosphonate 5-triphosphate synthase subunit PhnI: CVS48_13315; alpha-D-ribose 1-methylphosphonate 5-triphosphate synthase subunit PhnH: CVS48_13310; alpha-D-ribose 1-methylphosphonate 5-triphosphate synthase subunit PhnG: phnG (CVS48_13305).
* alpha-D-Ribose 1-methylphosphonate 5-triphosphate <=> alpha-D-Ribose 1-methylphosphonate 5-phosphate. alpha-D-Ribose 1-methylphosphonate 5-triphosphate + H2O <=> alpha-D-Ribose 1-methylphosphonate 5-phosphate + Diphosphate (R10186, EC 3.6.1.63). Catalysed by alpha-D-ribose 1-methylphosphonate 5-triphosphate diphosphatase: CVS48_13295, CVS48_13335.
* alpha-D-Ribose 1-methylphosphonate 5-phosphate <=> alpha-D-Ribose 1,2-cyclic phosphate 5-phosphate. alpha-D-Ribose 1-methylphosphonate 5-phosphate + S-Adenosyl-L-methionine + Reduced acceptor <=> alpha-D-Ribose 1,2-cyclic phosphate 5-phosphate + Methane + L-Methionine + 5'-Deoxyadenosine + Acceptor (R10204, EC 4.7.1.1). Catalysed by alpha-D-ribose 1-methylphosphonate 5-phosphate C-P lyase: CVS48_13320.
* D-Ribose 1,5-bisphosphate <=> 5-Phospho-alpha-D-ribose 1-diphosphate. D-Ribose 1,5-bisphosphate + ATP <=> 5-Phospho-alpha-D-ribose 1-diphosphate + ADP (R06836, EC 2.7.4.23). Catalysed by ribose 1,5-bisphosphokinase: CVS48_13285.
* Pyruvate <=> (R)-Lactate. (R)-Lactate + 2 Ferricytochrome c <=> Pyruvate + 2 Ferrocytochrome c + 2 H+ (R00197, EC 1.1.2.4). Catalysed by D-lactate dehydrogenase (cytochrome): CVS48_26655.
* Acetyl phosphate <=> Acetate. Acetyl phosphate + H2O <=> Acetate + Orthophosphate (R00317, EC 3.6.1.7). Catalysed by acylphosphatase: CVS48_05965.
* Pyruvate <=> Acetyl-CoA. Pyruvate + CoA + NAD+ <=> Acetyl-CoA + CO2 + NADH + H+ (R00209, EC 1.2.1.104). Catalysed by pyruvate dehydrogenase E1 component: aceE (CVS48_15590), aceE (CVS48_16680), CVS48_27860; dihydrolipoyl dehydrogenase: lpdA, CVS48_19750; pyruvate dehydrogenase E2 component (dihydrolipoyllysine-residue acetyltransferase): CVS48_08920, CVS48_09275, aceF (CVS48_16685).
* Pyruvate <=> (S)-Lactate. (S)-Lactate + NAD+ <=> Pyruvate + NADH + H+ (R00703, EC 1.1.1.27). Catalysed by L-lactate dehydrogenase: CVS48_07655.
* Pyruvate <=> L-Cysteine. L-Cysteine + H2O <=> Hydrogen sulfide + Pyruvate + Ammonia (R00782, EC 4.4.1.13). Catalysed by cysteine-S-conjugate beta-lyase: metC.
* L-Cystine <=> Thiocysteine. L-Cystine + H2O <=> Pyruvate + Ammonia + Thiocysteine (R02408, EC 4.4.1.13). Catalysed by cysteine-S-conjugate beta-lyase: metC.
* L-Cysteate <=> 3-Sulfopyruvate. L-Cysteate + 2-Oxoglutarate <=> 3-Sulfopyruvate + L-Glutamate (R02433, EC 2.6.1.1). Catalysed by aspartate aminotransferase: CVS48_03290, CVS48_17890, CVS48_18070, CVS48_20250.
* Pyruvate <=> D-Alanine. D-Alanine + 2-Oxoglutarate <=> Pyruvate + D-Glutamate (R01148, EC 2.6.1.21). Catalysed by D-alanine transaminase: CVS48_07200.
* D-Alanine <=> D-Alanyl-D-alanine. ATP + 2 D-Alanine <=> ADP + Orthophosphate + D-Alanyl-D-alanine (R01150, EC 6.3.2.4). Catalysed by D-alanine-D-alanine ligase: CVS48_02460.
* D-Alanine <=> O-D-Alanyl-poly(ribitol phosphate). ATP + D-Alanine + Poly(ribitol phosphate) <=> AMP + Diphosphate + O-D-Alanyl-poly(ribitol phosphate) (R02718, EC 6.1.1.13). Catalysed by D-alanine--poly(phosphoribitol) ligase subunit 1: CVS48_03135; D-alanine--poly(phosphoribitol) ligase subunit 2: CVS48_03155.
* Pyruvate <=> D-Alanine. D-Amino acid + Pyruvate <=> 2-Oxo acid + D-Alanine (R01344, EC 2.6.1.21). Catalysed by D-alanine transaminase: CVS48_07200.
* Pyruvate <=> Mercaptopyruvate. Mercaptopyruvate + Thioredoxin <=> Hydrogen sulfide + Pyruvate + Thioredoxin disulfide (R03105, EC 2.8.1.2). Catalysed by thiosulfate/3-mercaptopyruvate sulfurtransferase: CVS48_11625, CVS48_27085.
* Pyruvate <=> Acetate. Pyruvate + Ubiquinone + H2O <=> Acetate + Ubiquinol + CO2 (R03145, EC 1.2.5.1). Catalysed by pyruvate dehydrogenase (quinone): CVS48_18405.
* 3-Sulfinylpyruvate <=> 3-Sulfino-L-alanine. 3-Sulfino-L-alanine + 2-Oxoglutarate <=> 3-Sulfinylpyruvate + L-Glutamate (R02619, EC 2.6.1.1). Catalysed by aspartate aminotransferase: CVS48_03290, CVS48_17890, CVS48_18070, CVS48_20250.
* 3-Sulfino-L-alanine <=> Sulfur dioxide. 3-Sulfino-L-alanine <=> L-Alanine + Sulfur dioxide (R00863, EC 4.1.1.12). Catalysed by aspartate 4-decarboxylase: CVS48_27420.
* L-Cysteine + [Enzyme]-cysteine <=> [Enzyme]-S-sulfanylcysteine. [Enzyme]-cysteine + L-Cysteine <=> [Enzyme]-S-sulfanylcysteine + L-Alanine (R07460, EC 2.8.1.7). Catalysed by cysteine desulfurase: CVS48_21930.
* Mercaptopyruvate <=> L-Cysteine. L-Cysteine + 2-Oxoglutarate <=> Mercaptopyruvate + Glutamate (R00896, EC 2.6.1.1). Catalysed by aspartate aminotransferase: CVS48_03290, CVS48_17890, CVS48_18070, CVS48_20250.
* Phosphoenolpyruvate <=> Pyruvate. Nucleoside triphosphate + Pyruvate <=> NDP + Phosphoenolpyruvate (R02320, EC 2.7.1.40). Catalysed by pyruvate kinase: pyk.
* 2-Oxoglutarate <=> Succinyl-CoA. 2-Oxoglutarate + CoA + NAD+ <=> Succinyl-CoA + CO2 + NADH + H+ (R08549, EC 1.2.1.105). Catalysed by 2-oxoglutarate dehydrogenase E1 component: sucA; dihydrolipoyl dehydrogenase: lpdA, CVS48_19750; 2-oxoglutarate dehydrogenase E2 component (dihydrolipoamide succinyltransferase): CVS48_27805.
* (3S)-Citramalyl-CoA <=> Itaconyl-CoA. (3S)-Citramalyl-CoA <=> Itaconyl-CoA + H2O (R02491, EC 4.2.1.56). Catalysed by itaconyl-CoA hydratase / mesaconyl-C4 CoA hydratase: CVS48_01860.
* (3S)-Citramalyl-CoA <=> (S)-2-Methylmalate. Succinyl-CoA + (S)-2-Methylmalate <=> Succinate + (3S)-Citramalyl-CoA (R03154, EC 2.8.3.22). Catalysed by itaconate CoA-transferase: CVS48_01855.
* Succinate semialdehyde <=> 2,4-Dihydroxyhept-2-enedioate. Succinate semialdehyde + Pyruvate <=> 2,4-Dihydroxyhept-2-enedioate (R01647, EC 4.1.2.52). Catalysed by 4-hydroxy-2-oxoheptanedioate aldolase: CVS48_08715, CVS48_21125, hpaI (CVS48_22610).
* 4-Hydroxybutanoic acid <=> Succinate semialdehyde. 4-Hydroxybutanoic acid + NAD+ <=> Succinate semialdehyde + NADH + H+ (R01644, EC 1.1.1.61). Catalysed by 4-hydroxybutyrate dehydrogenase: CVS48_11670.
* 2-Methylpropanoyl-CoA <=> 2-Methylprop-2-enoyl-CoA. 2-Methylpropanoyl-CoA + Acceptor <=> 2-Methylprop-2-enoyl-CoA + Reduced acceptor (R02661, EC 1.3.8.1, 1.3.8.7). Catalysed by butyryl-CoA dehydrogenase: CVS48_19990; acyl-CoA dehydrogenase: CVS48_01205, CVS48_09765, CVS48_11225, CVS48_17050, CVS48_19505, CVS48_23445.
* 2-Methylprop-2-enoyl-CoA <=> (S)-3-Hydroxyisobutyryl-CoA. 2-Methylprop-2-enoyl-CoA + H2O <=> (S)-3-Hydroxyisobutyryl-CoA (R04224, EC 4.2.1.17). Catalysed by enoyl-CoA hydratase: CVS48_04135; 3-hydroxyacyl-CoA dehydrogenase / enoyl-CoA hydratase / 3-hydroxybutyryl-CoA epimerase: CVS48_23850.
* (S)-3-Hydroxyisobutyrate <=> (S)-Methylmalonate semialdehyde. (S)-3-Hydroxyisobutyrate + NAD+ <=> (S)-Methylmalonate semialdehyde + NADH + H+ (R05066, EC 1.1.1.31). Catalysed by 3-hydroxyisobutyrate dehydrogenase: mmsB (CVS48_17270), CVS48_25065.
* (S)-Methylmalonate semialdehyde <=> Propanoyl-CoA. (S)-Methylmalonate semialdehyde + CoA + NAD+ <=> Propanoyl-CoA + CO2 + NADH + H+ (R00935, EC 1.2.1.27). Catalysed by malonate-semialdehyde dehydrogenase (acetylating) / methylmalonate-semialdehyde dehydrogenase: mmsA.
* (S)-Methylmalonate semialdehyde <=> Methylmalonate. (S)-Methylmalonate semialdehyde + NAD+ + H2O <=> Methylmalonate + NADH + H+ (R03869, EC 1.2.1.3). Catalysed by aldehyde dehydrogenase (NAD+): CVS48_10235, CVS48_16015, CVS48_25060.
* (S)-Methylmalonate semialdehyde <=> L-3-Aminoisobutanoate. L-Alanine + (S)-Methylmalonate semialdehyde <=> Pyruvate + L-3-Aminoisobutanoate (R04187, EC 2.6.1.18). Catalysed by beta-alanine--pyruvate transaminase: CVS48_10640, CVS48_28135.
* 2-Methylpropanoyl-CoA <=> [Dihydrolipoyllysine-residue (2-methylpropanoyl)transferase] S-(2-methylpropanoyl)dihydrolipoyllysine. 2-Methylpropanoyl-CoA + Enzyme N6-(dihydrolipoyl)lysine <=> CoA + [Dihydrolipoyllysine-residue (2-methylpropanoyl)transferase] S-(2-methylpropanoyl)dihydrolipoyllysine (R02662, EC 2.3.1.168). Catalysed by 2-oxoisovalerate dehydrogenase E2 component (dihydrolipoyl transacylase): CVS48_16080.
* D-Phenylalanine <=> Phenylpyruvate. D-Phenylalanine + H2O + Quinone <=> Phenylpyruvate + Ammonia + Hydroquinone (R01374, EC 1.4.5.1). Catalysed by D-amino-acid dehydrogenase: CVS48_03525, CVS48_14555, CVS48_15505, CVS48_19960, CVS48_23030.
* Phenylpyruvate <=> 2-Hydroxyphenylacetate. Phenylpyruvate + Oxygen <=> 2-Hydroxyphenylacetate + CO2 (R01372, EC 1.13.11.27). Catalysed by 4-hydroxyphenylpyruvate dioxygenase: hppD.
* D-Phenylalanine <=> Phenylpyruvate. D-Phenylalanine + 2-Oxoglutarate <=> Phenylpyruvate + D-Glutamate (R01582, EC 2.6.1.21). Catalysed by D-alanine transaminase: CVS48_07200.
* 2-Phenylacetamide <=> Phenylacetic acid. 2-Phenylacetamide + H2O <=> Phenylacetic acid + Ammonia (R02540, EC 3.5.1.4). Catalysed by amidase: CVS48_05280, CVS48_13395, CVS48_18505, CVS48_20700, CVS48_26025, CVS48_26215.
* Phenylacetic acid <=> Phenylacetaldehyde. Phenylacetaldehyde + NAD+ + H2O <=> Phenylacetic acid + NADH + H+ (R02536, EC 1.2.1.39). Catalysed by phenylacetaldehyde dehydrogenase: CVS48_14405.
* 2,5-Dihydroxybenzoate <=> Maleylpyruvate. 2,5-Dihydroxybenzoate + Oxygen <=> Maleylpyruvate (R02656, EC 1.13.11.4). Catalysed by gentisate 1,2-dioxygenase: CVS48_03935, gtdA (CVS48_09420).
* 3-Fumarylpyruvate <=> Fumarate + Pyruvate. 3-Fumarylpyruvate + H2O <=> Fumarate + Pyruvate (R01085, EC 3.7.1.20). Catalysed by fumarylpyruvate hydrolase: CVS48_09415, CVS48_26730.
* 4-Hydroxyphenylacetaldehyde <=> 4-Hydroxyphenylacetate. 4-Hydroxyphenylacetaldehyde + NAD+ + H2O <=> 4-Hydroxyphenylacetate + NADH + H+ (R02695, EC 1.2.1.39). Catalysed by phenylacetaldehyde dehydrogenase: CVS48_14405.
* Itaconate <=> Itaconyl-CoA. ATP + Itaconate + CoA <=> ADP + Orthophosphate + Itaconyl-CoA (R02404, EC 6.2.1.5). Catalysed by succinyl-CoA synthetase alpha subunit: CVS48_26815; succinyl-CoA synthetase beta subunit: CVS48_26820.
* Itaconate <=> Itaconyl-CoA. Succinyl-CoA + Itaconate <=> Succinate + Itaconyl-CoA (R02407, EC 2.8.3.-). Catalysed by itaconate CoA-transferase: CVS48_01855.
* 2-Aminomuconate <=> gamma-Oxalocrotonate. 2-Aminomuconate + H2O <=> gamma-Oxalocrotonate + Ammonia (R03887, EC 3.5.99.5). Catalysed by 2-aminomuconate deaminase: CVS48_11360.
* 2-Deoxy-5-keto-D-gluconic acid 6-phosphate <=> 2-Deoxy-5-keto-D-gluconic acid. 2-Deoxy-5-keto-D-gluconic acid + ATP <=> 2-Deoxy-5-keto-D-gluconic acid 6-phosphate + ADP (R05661, EC 2.7.1.92). Catalysed by 5-dehydro-2-deoxygluconokinase: iolC (CVS48_05220).
* GTP <=> Guanosine 3'-diphosphate 5'-triphosphate. ATP + GTP <=> AMP + Guanosine 3'-diphosphate 5'-triphosphate (R00429, EC 2.7.6.5). Catalysed by GTP pyrophosphokinase: CVS48_28415; GTP diphosphokinase / guanosine-3',5'-bis(diphosphate) 3'-diphosphatase: CVS48_19580.
* Guanosine 3'-diphosphate 5'-triphosphate <=> Guanosine 3',5'-bis(diphosphate). Guanosine 3'-diphosphate 5'-triphosphate + H2O <=> Guanosine 3',5'-bis(diphosphate) + Orthophosphate (R03409, EC 3.6.1.11, 3.6.1.40). Catalysed by exopolyphosphatase / guanosine-5'-triphosphate,3'-diphosphate pyrophosphatase: ppx (CVS48_13875).
* Guanosine 3',5'-bis(diphosphate) <=> GDP. Guanosine 3',5'-bis(diphosphate) + H2O <=> GDP + Diphosphate (R00336, EC 3.1.7.2). Catalysed by GTP diphosphokinase / guanosine-3',5'-bis(diphosphate) 3'-diphosphatase: CVS48_19580.
* GDP <=> GTP. GTP + Pyruvate <=> GDP + Phosphoenolpyruvate (R00430, EC 2.7.1.40). Catalysed by pyruvate kinase: pyk.
* Xanthosine 5'-phosphate <=> Xanthosine. Xanthosine 5'-phosphate + H2O <=> Xanthosine + Orthophosphate (R02719, EC 3.1.3.5). Catalysed by 5'-nucleotidase: CVS48_09335; 5'/3'-nucleotidase: CVS48_19820.
* dGTP <=> dGMP. dGTP + H2O <=> dGMP + Diphosphate (R01855, EC 3.6.1.-). Catalysed by XTP/dITP diphosphohydrolase: rdgB (CVS48_19490).
* dGTP <=> Deoxyguanosine. dGTP + H2O <=> Deoxyguanosine + Triphosphate (R01856, EC 3.1.5.1). Catalysed by dGTPase: CVS48_06770.
* Deoxyguanosine <=> dGMP. dGMP + H2O <=> Deoxyguanosine + Orthophosphate (R01968, EC 3.1.3.5). Catalysed by 5'-nucleotidase: CVS48_09335; 5'/3'-nucleotidase: CVS48_19820.
* GTP <=> dGTP. GTP + Formate <=> dGTP + CO2 + H2O (R11633, EC 1.1.98.6). Catalysed by ribonucleoside-triphosphate reductase (formate): CVS48_17625.
* Dihydrofolate <=> Folate. Dihydrofolate + NAD+ <=> Folate + NADH + H+ (R02235, EC 1.5.1.3). Catalysed by dihydrofolate reductase: CVS48_10650.
* Folate <=> Tetrahydrofolate. Tetrahydrofolate + 2 NAD+ <=> Folate + 2 NADH + 2 H+ (R00937, EC 1.5.1.3). Catalysed by dihydrofolate reductase: CVS48_10650.
* Tetrahydrofolate <=> 10-Formyltetrahydrofolate. 10-Formyltetrahydrofolate + H2O <=> Formate + Tetrahydrofolate (R00944, EC 3.5.1.10). Catalysed by formyltetrahydrofolate deformylase: purU (CVS48_01740).
* Folinic acid <=> 5,10-Methenyltetrahydrofolate. ATP + Folinic acid + H+ <=> ADP + Orthophosphate + 5,10-Methenyltetrahydrofolate (R02301, EC 6.3.3.2). Catalysed by 5-formyltetrahydrofolate cyclo-ligase: CVS48_07450.
* Tetrahydrofolate <=> 10-Formyltetrahydrofolate. L-Methionyl-tRNA + 10-Formyltetrahydrofolate <=> Tetrahydrofolate + N-Formylmethionyl-tRNA (R03940, EC 2.1.2.9). Catalysed by methionyl-tRNA formyltransferase: CVS48_07890.
* Tetrahydrofolate <=> 5,10-Methenyltetrahydrofolate. 5'-Phosphoribosylglycinamide + 5,10-Methenyltetrahydrofolate + H2O <=> 5'-Phosphoribosyl-N-formylglycinamide + Tetrahydrofolate (R04326, EC 2.1.2.2). Catalysed by phosphoribosylglycinamide formyltransferase 1: CVS48_22240.
* Folate <=> Tetrahydrofolate. Tetrahydrofolate + 2 NADP+ <=> Folate + 2 NADPH + 2 H+ (R00940, EC 1.5.1.3). Catalysed by dihydrofolate reductase: CVS48_10650.
* Dihydrofolate <=> Folate. Dihydrofolate + NADP+ <=> Folate + NADPH + H+ (R02236, EC 1.5.1.3). Catalysed by dihydrofolate reductase: CVS48_10650.
* L-Methionine <=> Methanethiol. O-Acetyl-L-homoserine + Methanethiol <=> L-Methionine + Acetate (R00651, EC 2.5.1.49). Catalysed by O-acetylhomoserine (thiol)-lyase: CVS48_17720, CVS48_26430.
* Thiosulfate <=> Sulfite. Thiosulfate + Cyanide ion <=> Sulfite + Thiocyanate (R01931, EC 2.8.1.1). Catalysed by thiosulfate/3-mercaptopyruvate sulfurtransferase: CVS48_11625, CVS48_27085.
* P1,P4-Bis(5'-adenosyl)tetraphosphate <=> ADP. P1,P4-Bis(5'-adenosyl)tetraphosphate + H2O <=> 2 ADP (R00125, EC 3.6.1.41). Catalysed by bis(5'-nucleosyl)-tetraphosphatase (symmetrical): CVS48_03260, CVS48_18750.
* AMP <=> Adenine. AMP + H2O <=> Adenine + D-Ribose 5-phosphate (R00182, EC 3.2.2.4). Catalysed by AMP nucleosidase: CVS48_19535.
* AMP <=> Adenosine. ATP + Adenosine <=> ADP + AMP (R00185, EC 2.7.1.20). Catalysed by adenosine kinase: CVS48_03165.
* Adenosine <=> Adenine. Adenosine + Orthophosphate <=> Adenine + alpha-D-Ribose 1-phosphate (R01561, EC 2.4.2.1). Catalysed by purine-nucleoside/S-methyl-5'-thioadenosine phosphorylase / adenosine deaminase: CVS48_27685.
* AMP <=> Adenine. AMP + Diphosphate <=> Adenine + 5-Phospho-alpha-D-ribose 1-diphosphate (R00190, EC 2.4.2.7). Catalysed by adenine phosphoribosyltransferase: CVS48_07815.
* 3',5'-Cyclic AMP <=> AMP. 3',5'-Cyclic AMP + H2O <=> AMP (R00191, EC 3.1.4.53). Catalysed by 3',5'-cyclic-AMP phosphodiesterase: CVS48_04990, CVS48_05415.
* dATP <=> dADP. dATP + Pyruvate <=> dADP + Phosphoenolpyruvate (R01138, EC 2.7.1.40). Catalysed by pyruvate kinase: pyk.
* dADP <=> dAMP. ATP + dAMP <=> ADP + dADP (R01547, EC 2.7.4.3). Catalysed by adenylate kinase: CVS48_22480.
* dAMP <=> Deoxyadenosine. dAMP + H2O <=> Deoxyadenosine + Orthophosphate (R02088, EC 3.1.3.5). Catalysed by 5'-nucleotidase: CVS48_09335; 5'/3'-nucleotidase: CVS48_19820.
* ATP <=> dATP. ATP + Formate <=> dATP + CO2 + H2O (R11634, EC 1.1.98.6). Catalysed by ribonucleoside-triphosphate reductase (formate): CVS48_17625.
* Sulfite <=> Sulfate. Sulfite + Oxygen + H2O <=> Sulfate + Hydrogen peroxide (R00533, EC 1.8.3.1). Catalysed by sulfite oxidase: CVS48_11285.
* Methanesulfonic acid <=> Sulfite. Methanesulfonic acid + Reduced FMN + Oxygen <=> FMN + Sulfite + H2O + Formaldehyde (R10206, EC 1.14.14.34, 1.14.14.5). Catalysed by FMN reductase: msuE (CVS48_20905).
* L-Methionine <=> Methanethiol. L-Methionine + H2O <=> Methanethiol + Ammonia + 2-Oxobutanoate (R00654, EC 4.4.1.11). Catalysed by methionine-gamma-lyase: CVS48_20660.
* L-Methionine <=> L-Methionine S-oxide. L-Methionine + Thioredoxin disulfide + H2O <=> L-Methionine S-oxide + Thioredoxin (R02025, EC 1.8.4.14). Catalysed by L-methionine (R)-S-oxide reductase: CVS48_06900.
* Cob(I)yrinate a,c diamide <=> Adenosyl cobyrinate a,c diamide. Cob(I)yrinate a,c diamide + ATP <=> Adenosyl cobyrinate a,c diamide + Triphosphate (R05220, EC 2.5.1.17). Catalysed by cob(I)alamin adenosyltransferase: CVS48_07230.
* 1-(5'-Phosphoribosyl)-5-amino-4-imidazolecarboxamide <=> 5-Amino-4-imidazolecarboxyamide. 1-(5'-Phosphoribosyl)-5-amino-4-imidazolecarboxamide + Diphosphate <=> 5-Amino-4-imidazolecarboxyamide + 5-Phospho-alpha-D-ribose 1-diphosphate (R04378, EC 2.4.2.7). Catalysed by adenine phosphoribosyltransferase: CVS48_07815.
* Hypoxanthine <=> Adenine. Adenine + H2O <=> Hypoxanthine + Ammonia (R01244, EC 3.5.4.2). Catalysed by adenine deaminase: CVS48_22890.
* Dimethylallyl diphosphate <=> tRNA containing 6-isopentenyladenosine. Dimethylallyl diphosphate + tRNA adenine <=> Diphosphate + tRNA containing 6-isopentenyladenosine (R01122, EC 2.5.1.75). Catalysed by tRNA dimethylallyltransferase: CVS48_01815.
* 3-Methyl-2-oxobutanoic acid <=> [Dihydrolipoyllysine-residue (2-methylpropanoyl)transferase] S-(2-methylpropanoyl)dihydrolipoyllysine. 3-Methyl-2-oxobutanoic acid + Enzyme N6-(lipoyl)lysine <=> [Dihydrolipoyllysine-residue (2-methylpropanoyl)transferase] S-(2-methylpropanoyl)dihydrolipoyllysine + CO2 (R01701, EC 1.2.4.4). Catalysed by 2-oxoisovalerate dehydrogenase E1 component subunit alpha: CVS48_16070; 2-oxoisovalerate dehydrogenase E1 component subunit beta: CVS48_16075; 2-oxoisovalerate dehydrogenase E1 component: CVS48_08905, CVS48_09285.
* 2-Oxobutanoate <=> 2-(alpha-Hydroxypropyl)thiamine diphosphate. 2-Oxobutanoate + Thiamin diphosphate <=> 2-(alpha-Hydroxypropyl)thiamine diphosphate + CO2 (R10996, EC 1.2.4.4). Catalysed by 2-oxoisovalerate dehydrogenase E1 component subunit alpha: CVS48_16070; 2-oxoisovalerate dehydrogenase E1 component subunit beta: CVS48_16075; 2-oxoisovalerate dehydrogenase E1 component: CVS48_08905, CVS48_09285.
* 2-(alpha-Hydroxypropyl)thiamine diphosphate <=> Enzyme N6-(S-propyldihydrolipoyl)lysine. 2-(alpha-Hydroxypropyl)thiamine diphosphate + Enzyme N6-(lipoyl)lysine <=> Enzyme N6-(S-propyldihydrolipoyl)lysine + Thiamin diphosphate (R10997, EC 1.2.4.4). Catalysed by 2-oxoisovalerate dehydrogenase E1 component subunit alpha: CVS48_16070; 2-oxoisovalerate dehydrogenase E1 component subunit beta: CVS48_16075; 2-oxoisovalerate dehydrogenase E1 component: CVS48_08905, CVS48_09285.
* (S)-3-Methyl-2-oxopentanoic acid <=> [Dihydrolipoyllysine-residue (2-methylpropanoyl)transferase] S-(2-methylbutanoyl)dihydrolipoyllysine. (S)-3-Methyl-2-oxopentanoic acid + Enzyme N6-(lipoyl)lysine <=> [Dihydrolipoyllysine-residue (2-methylpropanoyl)transferase] S-(2-methylbutanoyl)dihydrolipoyllysine + CO2 (R04225, EC 1.2.4.4). Catalysed by 2-oxoisovalerate dehydrogenase E1 component subunit alpha: CVS48_16070; 2-oxoisovalerate dehydrogenase E1 component subunit beta: CVS48_16075; 2-oxoisovalerate dehydrogenase E1 component: CVS48_08905, CVS48_09285.
* (S)-2-Methylbutanoyl-CoA <=> [Dihydrolipoyllysine-residue (2-methylpropanoyl)transferase] S-(2-methylbutanoyl)dihydrolipoyllysine. (S)-2-Methylbutanoyl-CoA + Enzyme N6-(dihydrolipoyl)lysine <=> CoA + [Dihydrolipoyllysine-residue (2-methylpropanoyl)transferase] S-(2-methylbutanoyl)dihydrolipoyllysine (R03174, EC 2.3.1.168). Catalysed by 2-oxoisovalerate dehydrogenase E2 component (dihydrolipoyl transacylase): CVS48_16080.
* D-Fructose 1-phosphate <=> Glycerone phosphate. D-Fructose 1-phosphate <=> Glycerone phosphate + D-Glyceraldehyde (R02568, EC 4.1.2.13). Catalysed by fructose-bisphosphate aldolase, class II: CVS48_13400.
* D-Mannose <=> D-Mannose 6-phosphate. Protein N(pi)-phospho-L-histidine + D-Mannose <=> Protein histidine + D-Mannose 6-phosphate (R02630, EC 2.7.1.191). Catalysed by mannose PTS system EIIA component: CVS48_15135.
* alpha-D-Glucose <=> beta-D-Glucose (R01602, EC 5.1.3.3). Catalysed by aldose 1-epimerase: CVS48_24225.
* CTP <=> CMP. CTP + H2O <=> CMP + Diphosphate (R00515, EC 3.6.1.-). Catalysed by nucleoside triphosphate pyrophosphatase: CVS48_14320.
* CMP <=> Cytidine. CMP + H2O <=> Cytidine + Orthophosphate (R00511, EC 3.1.3.5). Catalysed by 5'-nucleotidase: CVS48_09335; 5'/3'-nucleotidase: CVS48_19820.
* Uracil <=> Cytosine. Cytosine + H2O <=> Uracil + Ammonia (R00974, EC 3.5.4.1). Catalysed by cytosine/creatinine deaminase: CVS48_05830.
* CDP <=> CMP. ATP + CMP <=> ADP + CDP (R00512, EC 2.7.4.25). Catalysed by CMP/dCMP kinase: CVS48_27500.
* dCTP <=> dUTP. dCTP + H2O <=> dUTP + Ammonia (R02325, EC 3.5.4.13). Catalysed by dCTP deaminase: CVS48_10535.
* dUDP <=> dUMP. ATP + dUMP <=> ADP + dUDP (R02098, EC 2.7.4.9). Catalysed by dTMP kinase: CVS48_17295.
* dUTP <=> UTP. UTP + Formate <=> dUTP + CO2 + H2O (R11635, EC 1.1.98.6). Catalysed by ribonucleoside-triphosphate reductase (formate): CVS48_17625.
* CTP <=> dCTP. CTP + Formate <=> dCTP + CO2 + H2O (R11636, EC 1.1.98.6). Catalysed by ribonucleoside-triphosphate reductase (formate): CVS48_17625.
* (S)-5-Amino-3-oxohexanoic acid <=> L-3-Aminobutyryl-CoA. (S)-5-Amino-3-oxohexanoic acid + Acetyl-CoA <=> L-3-Aminobutyryl-CoA + Acetoacetate (R10564, EC 2.3.1.247). Catalysed by 3-keto-5-aminohexanoate cleavage enzyme: CVS48_09975.
* D-Lysine <=> 6-Amino-2-oxohexanoate. D-Lysine + 2-Oxo acid <=> 6-Amino-2-oxohexanoate + D-Amino acid (R02851, EC 2.6.1.21). Catalysed by D-alanine transaminase: CVS48_07200.
* D-Serine <=> Pyruvate. D-Serine <=> Pyruvate + Ammonia (R00221, EC 4.3.1.18). Catalysed by D-serine dehydratase: CVS48_18515.
* L-Serine <=> Dehydroalanine. L-Serine <=> Dehydroalanine + H2O (R00590, EC 4.3.1.17). Catalysed by L-serine dehydratase: CVS48_27100.
* L-Serine <=> 5,10-Methylenetetrahydromethanopterin. L-Serine + 5,6,7,8-Tetrahydromethanopterin <=> 5,10-Methylenetetrahydromethanopterin + Glycine + H2O (R09099, EC 2.1.2.1). Catalysed by glycine hydroxymethyltransferase: glyA.
* N-Acetyl-D-glucosamine <=> N-Acetyl-alpha-D-glucosamine 1-phosphate. N-Acetyl-D-glucosamine + ATP <=> N-Acetyl-alpha-D-glucosamine 1-phosphate + ADP (R08968, EC 2.7.1.162, 2.7.1.-). Catalysed by N-acetylmuramate 1-kinase: CVS48_02020.
* Chitobiose <=> N-Acetyl-D-glucosamine. Chitobiose + H2O <=> 2 N-Acetyl-D-glucosamine (R00022, EC 3.2.1.52). Catalysed by beta-N-acetylhexosaminidase: CVS48_23250.
* Uroporphyrinogen I <=> Coproporphyrinogen I. Uroporphyrinogen I <=> Coproporphyrinogen I + 4 CO2 (R04972, EC 4.1.1.37). Catalysed by uroporphyrinogen decarboxylase: CVS48_04075.
* Heme <=> Heme O. Heme + H2O + trans,trans-Farnesyl diphosphate <=> Heme O + Diphosphate (R07411, EC 2.5.1.141). Catalysed by heme o synthase: CVS48_04930.
* Heme O <=> Heme A. Heme O + H2O + 2 Acceptor <=> Heme A + 2 Reduced acceptor (R07412, EC 1.17.99.9). Catalysed by heme a synthase: CVS48_04935.
* Hydroxyproline <=> L-1-Pyrroline-3-hydroxy-5-carboxylate. Hydroxyproline + NAD+ <=> L-1-Pyrroline-3-hydroxy-5-carboxylate + NADH + H+ (R03291, EC 1.5.1.2). Catalysed by pyrroline-5-carboxylate reductase: CVS48_09505, CVS48_19300.
* Hydroxyproline <=> L-1-Pyrroline-3-hydroxy-5-carboxylate. Hydroxyproline + NADP+ <=> L-1-Pyrroline-3-hydroxy-5-carboxylate + NADPH + H+ (R03293, EC 1.5.1.2). Catalysed by pyrroline-5-carboxylate reductase: CVS48_09505, CVS48_19300.
* L-Proline <=> D-Proline (R01255, EC 5.1.1.4). Catalysed by proline racemase: CVS48_14190.
* alpha-D-Ribose 1-phosphate <=> D-Ribose 5-phosphate (R01057, EC 5.4.2.2). Catalysed by phosphomannomutase / phosphoglucomutase: CVS48_10725, CVS48_23735.
* UMP <=> UTP. UTP + H2O <=> UMP + Diphosphate (R00662, EC 3.6.1.-). Catalysed by nucleoside triphosphate pyrophosphatase: CVS48_14320; UTP pyrophosphatase: CVS48_17095.
* UMP <=> Uridine. UMP + H2O <=> Uridine + Orthophosphate (R00963, EC 3.1.3.5). Catalysed by 5'-nucleotidase: CVS48_09335; 5'/3'-nucleotidase: CVS48_19820.
* UMP <=> Uracil. UMP + Diphosphate <=> Uracil + 5-Phospho-alpha-D-ribose 1-diphosphate (R00966, EC 2.4.2.9). Catalysed by uracil phosphoribosyltransferase: CVS48_13025.
* Thiamin diphosphate <=> Thiamin monophosphate. Thiamin diphosphate + H2O <=> Thiamin monophosphate + Orthophosphate (R00615, EC 3.6.1.-). Catalysed by ribosome biogenesis GTPase / thiamine phosphate phosphatase: rsgA.
* Thiamin diphosphate <=> Thiamin triphosphate. Thiamin diphosphate + ADP <=> Thiamin triphosphate + AMP (R11319, EC 2.7.4.3). Catalysed by adenylate kinase: CVS48_22480.
* 1-Phosphatidyl-D-myo-inositol <=> Inositol 1-phosphate. 1-Phosphatidyl-D-myo-inositol + H2O <=> Inositol 1-phosphate + 1,2-Diacyl-sn-glycerol (R03332, EC 3.1.4.3). Catalysed by phospholipase C: CVS48_10985, CVS48_16230, CVS48_26195.
* Inositol 1-phosphate <=> myo-Inositol. Inositol 1-phosphate + H2O <=> myo-Inositol + Orthophosphate (R01185, EC 3.1.3.25). Catalysed by myo-inositol-1(or 4)-monophosphatase: CVS48_02345, CVS48_24085.
* myo-Inositol <=> 2,4,6/3,5-Pentahydroxycyclohexanone. myo-Inositol + NAD+ <=> 2,4,6/3,5-Pentahydroxycyclohexanone + NADH + H+ (R01183, EC 1.1.1.18). Catalysed by myo-inositol 2-dehydrogenase / D-chiro-inositol 1-dehydrogenase: iolG (CVS48_05245), CVS48_05250.
* 2,4,6/3,5-Pentahydroxycyclohexanone <=> 3D-3,5/4-Trihydroxycyclohexane-1,2-dione. 2,4,6/3,5-Pentahydroxycyclohexanone <=> 3D-3,5/4-Trihydroxycyclohexane-1,2-dione + H2O (R02782, EC 4.2.1.44). Catalysed by inosose dehydratase: iolE (CVS48_05210).
* 3D-3,5/4-Trihydroxycyclohexane-1,2-dione <=> 5-Deoxy-D-glucuronate. 3D-3,5/4-Trihydroxycyclohexane-1,2-dione + H2O <=> 5-Deoxy-D-glucuronate (R08603, EC 3.7.1.22). Catalysed by 3D-(3,5/4)-trihydroxycyclohexane-1,2-dione acylhydrolase (decyclizing): iolD (CVS48_05215).
* 5-Deoxy-D-glucuronate <=> 2-Deoxy-5-keto-D-gluconic acid (R08503, EC 5.3.1.30). Catalysed by 5-deoxy-glucuronate isomerase: iolB (CVS48_05205).
